A KEGG organism pathway
Organism: Malania oleifera (Eukaryotes > Plants > Eudicots > Ximeniaceae)
Projected from a reference pathway through KEGG orthologs, so not all of it need apply to this organism.

## Reaction sequence 1
1) CO2 + D-Ribulose 1,5-bisphosphate => 3-Phospho-D-glycerate. D-Ribulose 1,5-bisphosphate + CO2 + H2O <=> 2 3-Phospho-D-glycerate (R00024, EC 4.1.1.39). Catalysed by ribulose-bisphosphate carboxylase large chain: 131144042, 131152765; ribulose-bisphosphate carboxylase small chain: 131143448, 131165791.
2) 3-Phospho-D-glycerate <=> 3-Phospho-D-glyceroyl phosphate. ATP + 3-Phospho-D-glycerate <=> ADP + 3-Phospho-D-glyceroyl phosphate (R01512, EC 2.7.2.3). Catalysed by phosphoglycerate kinase: 131143769, 131143770, 131168081.
3) 3-Phospho-D-glyceroyl phosphate <=> D-Glyceraldehyde 3-phosphate. D-Glyceraldehyde 3-phosphate + Orthophosphate + NAD+ <=> 3-Phospho-D-glyceroyl phosphate + NADH + H+ (R01061, EC 1.2.1.12). Catalysed by glyceraldehyde 3-phosphate dehydrogenase (phosphorylating): 131144699, 131145204, 131148269, 131159338, 131167827. Alternatively: D-Glyceraldehyde 3-phosphate + Orthophosphate + NADP+ <=> 3-Phospho-D-glyceroyl phosphate + NADPH + H+ (R01063, EC 1.2.1.13). Catalysed by glyceraldehyde-3-phosphate dehydrogenase (NADP+) (phosphorylating): 131144468, 131162229.
4) D-Glyceraldehyde 3-phosphate <=> Glycerone phosphate (R01015, EC 5.3.1.1). Catalysed by triosephosphate isomerase (TIM): 131147952, 131165326.
5) D-Glyceraldehyde 3-phosphate + Glycerone phosphate <=> D-Fructose 1,6-bisphosphate. D-Fructose 1,6-bisphosphate <=> Glycerone phosphate + D-Glyceraldehyde 3-phosphate (R01068, EC 4.1.2.13). Catalysed by fructose-bisphosphate aldolase, class I: 131146787, 131149841, 131156439, 131167959, 131168012.
6) D-Fructose 1,6-bisphosphate => D-Fructose 6-phosphate. D-Fructose 1,6-bisphosphate + H2O <=> D-Fructose 6-phosphate + Orthophosphate (R00762, EC 3.1.3.11). Catalysed by fructose-1,6-bisphosphatase I: 131161608, 131164896, 131168584.
7) D-Fructose 6-phosphate + D-Glyceraldehyde 3-phosphate <=> D-Erythrose 4-phosphate + D-Xylulose 5-phosphate (R01067, EC 2.2.1.1). Catalysed by transketolase: 131146929, 131165782, 131166524.
8) D-Erythrose 4-phosphate + Glycerone phosphate => Sedoheptulose 1,7-bisphosphate. Sedoheptulose 1,7-bisphosphate <=> Glycerone phosphate + D-Erythrose 4-phosphate (R01829, EC 4.1.2.13). Catalysed by fructose-bisphosphate aldolase, class I: 131146787, 131149841, 131156439, 131167959, 131168012.
9) From the product of step 7: D-Erythrose 4-phosphate + D-Fructose 6-phosphate <=> Sedoheptulose 7-phosphate + D-Glyceraldehyde 3-phosphate. Sedoheptulose 7-phosphate + D-Glyceraldehyde 3-phosphate <=> D-Erythrose 4-phosphate + D-Fructose 6-phosphate (R08575, EC 2.2.1.2). Catalysed by transaldolase: 131145046, 131163850.
10) From the product of step 8: Sedoheptulose 1,7-bisphosphate => Sedoheptulose 7-phosphate. Sedoheptulose 1,7-bisphosphate + H2O <=> Sedoheptulose 7-phosphate + Orthophosphate (R01845, EC 3.1.3.37). Catalysed by sedoheptulose-bisphosphatase: 131167016.
11) Sedoheptulose 7-phosphate + D-Glyceraldehyde 3-phosphate <=> D-Ribose 5-phosphate + D-Xylulose 5-phosphate (R01641, EC 2.2.1.1). Catalysed by transketolase: 131146929, 131165782, 131166524.
12) D-Ribose 5-phosphate <=> D-Ribulose 5-phosphate (R01056, EC 5.3.1.6). Catalysed by ribose 5-phosphate isomerase A: 131152661, 131153085.
13) From the product of step 11: D-Xylulose 5-phosphate <=> D-Ribulose 5-phosphate. D-Ribulose 5-phosphate <=> D-Xylulose 5-phosphate (R01529, EC 5.1.3.1). Catalysed by ribulose-phosphate 3-epimerase: 131146982, 131168273.
14) D-Ribulose 5-phosphate => D-Ribulose 1,5-bisphosphate. ATP + D-Ribulose 5-phosphate <=> ADP + D-Ribulose 1,5-bisphosphate (R01523, EC 2.7.1.19). Catalysed by phosphoribulokinase: 131164527.

## Reaction sequence 2
1) D-Ribulose 1,5-bisphosphate => 2-Phosphoglycolate + 3-Phospho-D-glycerate. D-Ribulose 1,5-bisphosphate + Oxygen <=> 3-Phospho-D-glycerate + 2-Phosphoglycolate (R03140, EC 4.1.1.39). Catalysed by ribulose-bisphosphate carboxylase large chain: 131144042, 131152765; ribulose-bisphosphate carboxylase small chain: 131143448, 131165791.
2) 2-Phosphoglycolate => Glycolate. 2-Phosphoglycolate + H2O <=> Glycolate + Orthophosphate (R01334, EC 3.1.3.18). Catalysed by phosphoglycolate phosphatase: 131153454, 131153989.
3) Glycolate + Oxygen <=> Glyoxylate + Hydrogen peroxide (R00475, EC 1.1.3.15). Catalysed by (S)-2-hydroxy-acid oxidase: 131145203, 131163631.
4) Hydrogen peroxide => Oxygen. 2 Hydrogen peroxide <=> Oxygen + 2 H2O (R00009, EC 1.11.1.6). Catalysed by catalase: 131162204, 131162205.
5) From the product of step 3: Glyoxylate + L-Glutamate => 2-Oxoglutarate + Glycine. Glycine + 2-Oxoglutarate <=> Glyoxylate + L-Glutamate (R00372, EC 2.6.1.4, 2.6.1.44). Catalysed by alanine-glyoxylate transaminase / (R)-3-amino-2-methylpropionate-pyruvate transaminase: 131159205, 131159499, 131162525; alanine-glyoxylate transaminase / serine-glyoxylate transaminase / serine-pyruvate transaminase: 131148959; glutamate--glyoxylate aminotransferase: 131144087.
- Alternative to step 5: Glyoxylate => Glycine. L-Alanine + Glyoxylate <=> Pyruvate + Glycine (R00369, EC 2.6.1.44). Catalysed by alanine-glyoxylate transaminase / (R)-3-amino-2-methylpropionate-pyruvate transaminase: 131159205, 131159499, 131162525; alanine-glyoxylate transaminase / serine-glyoxylate transaminase / serine-pyruvate transaminase: 131148959; glutamate--glyoxylate aminotransferase: 131144087.
6) Glycine => L-Serine. 5,10-Methylenetetrahydrofolate + Glycine + H2O <=> Tetrahydrofolate + L-Serine (R00945, EC 2.1.2.1). Catalysed by glycine hydroxymethyltransferase: 131151895, 131154030, 131161634, 131164002, 131165584.
7) L-Serine + Glyoxylate <=> Hydroxypyruvate + Glycine (R00588, EC 2.6.1.45). Catalysed by alanine-glyoxylate transaminase / serine-glyoxylate transaminase / serine-pyruvate transaminase: 131148959.
8) Hydroxypyruvate => D-Glycerate. D-Glycerate + NAD+ <=> Hydroxypyruvate + NADH + H+ (R01388, EC 1.1.1.29, 1.1.1.81). Catalysed by glycerate dehydrogenase: 131156638; glyoxylate/hydroxypyruvate reductase: 131164083, 131164861. Alternatively: D-Glycerate + NADP+ <=> Hydroxypyruvate + NADPH + H+ (R01392, EC 1.1.1.79, 1.1.1.81). Catalysed by glyoxylate/hydroxypyruvate reductase: 131164083, 131164861; glyoxylate/succinic semialdehyde reductase: 131147814, 131164936.
9) D-Glycerate => 3-Phospho-D-glycerate. ATP + D-Glycerate <=> ADP + 3-Phospho-D-glycerate (R01514, EC 2.7.1.31). Catalysed by D-glycerate 3-kinase: 131158901.
10) From the product of step 7: Glycine => Ammonia. Glycine + Tetrahydrofolate + NAD+ <=> 5,10-Methylenetetrahydrofolate + Ammonia + CO2 + NADH + H+ (R01221, EC 1.4.1.27). Catalysed by glycine cleavage system P protein (glycine dehydrogenase): 131150182, 131158254; dihydrolipoyl dehydrogenase: 131151366, 131151702; glycine cleavage system T protein (aminomethyltransferase): 131152883; glycine cleavage system H protein: 131160613, 131163903.

## Reaction sequence 3
1) beta-D-Glucose 6-phosphate => D-Glucono-1,5-lactone 6-phosphate. beta-D-Glucose 6-phosphate + NADP+ <=> D-Glucono-1,5-lactone 6-phosphate + NADPH + H+ (R02736, EC 1.1.1.363, 1.1.1.49). Catalysed by glucose-6-phosphate 1-dehydrogenase: 131144802, 131149424, 131154382, 131167831. Alternatively: beta-D-Glucose 6-phosphate + NAD+ <=> D-Glucono-1,5-lactone 6-phosphate + NADH + H+ (R10907, EC 1.1.1.363). Catalysed by glucose-6-phosphate 1-dehydrogenase: 131144802, 131149424, 131154382, 131167831.
2) D-Glucono-1,5-lactone 6-phosphate => 6-Phospho-D-gluconate. D-Glucono-1,5-lactone 6-phosphate + H2O <=> 6-Phospho-D-gluconate (R02035, EC 3.1.1.31). Catalysed by 6-phosphogluconolactonase: 131145625, 131154051, 131154263.
3) 6-Phospho-D-gluconate => D-Ribulose 5-phosphate. 6-Phospho-D-gluconate + NADP+ <=> D-Ribulose 5-phosphate + CO2 + NADPH + H+ (R01528, EC 1.1.1.44). Catalysed by 6-phosphogluconate dehydrogenase: 131154567, 131158434. Alternatively: 6-Phospho-D-gluconate + NAD+ <=> D-Ribulose 5-phosphate + CO2 + NADH + H+ (R10221, EC 1.1.1.343). Catalysed by 6-phosphogluconate dehydrogenase: 131154567, 131158434.
4) D-Ribulose 5-phosphate <=> D-Xylulose 5-phosphate. Reaction R01529 (131146982, 131168273), as in step 13 of reaction sequence 1.
5) From the product of step 3: D-Ribulose 5-phosphate <=> D-Ribose 5-phosphate. Reaction R01056 (131152661, 131153085), as in step 12 of reaction sequence 1.
6) D-Ribose 5-phosphate + D-Xylulose 5-phosphate <=> Sedoheptulose 7-phosphate + D-Glyceraldehyde 3-phosphate. Reaction R01641 (131146929, 131165782, 131166524), as in step 11 of reaction sequence 1.
7) Sedoheptulose 7-phosphate + D-Glyceraldehyde 3-phosphate <=> D-Erythrose 4-phosphate + D-Fructose 6-phosphate. Reaction R08575 (131145046, 131163850), as in step 9 of reaction sequence 1.
8) D-Erythrose 4-phosphate + D-Xylulose 5-phosphate <=> D-Fructose 6-phosphate + D-Glyceraldehyde 3-phosphate. Reaction R01067 (131146929, 131165782, 131166524), as in step 7 of reaction sequence 1.
9) D-Fructose 6-phosphate <=> alpha-D-Glucose 6-phosphate. alpha-D-Glucose 6-phosphate <=> D-Fructose 6-phosphate (R13199, EC 5.3.1.9). Catalysed by glucose-6-phosphate isomerase: 131155437, 131161572, 131163006.
10) alpha-D-Glucose 6-phosphate <=> beta-D-Glucose 6-phosphate (R02739, EC 5.3.1.9). Catalysed by glucose-6-phosphate isomerase: 131155437, 131161572, 131163006.

## Reaction sequence 4
1) alpha-D-Glucose => alpha-D-Glucose 6-phosphate. ATP + alpha-D-Glucose <=> ADP + alpha-D-Glucose 6-phosphate (R01786, EC 2.7.1.1). Catalysed by hexokinase: 131149346, 131157320, 131159891, 131161410, 131164339.
2) alpha-D-Glucose 6-phosphate <=> D-Fructose 6-phosphate. Reaction R13199 (131155437, 131161572, 131163006), as in step 9 of reaction sequence 3.
3) D-Fructose 6-phosphate => D-Fructose 1,6-bisphosphate. ATP + D-Fructose 6-phosphate <=> ADP + D-Fructose 1,6-bisphosphate (R00756, EC 2.7.1.11). Catalysed by 6-phosphofructokinase 1: 131150321, 131151085, 131157555, 131159326, 131160647, 131164212, 131168320.
4) D-Fructose 1,6-bisphosphate <=> Glycerone phosphate + D-Glyceraldehyde 3-phosphate. Reaction R01068 (131146787, 131149841, 131156439, 131167959, 131168012), as in step 5 of reaction sequence 1.
5) Glycerone phosphate <=> D-Glyceraldehyde 3-phosphate. Reaction R01015 (131147952, 131165326), as in step 4 of reaction sequence 1.
6) D-Glyceraldehyde 3-phosphate <=> 3-Phospho-D-glyceroyl phosphate. Reaction R01061 (131144699, 131145204, 131148269, 131159338, 131167827), as in step 3 of reaction sequence 1. Alternatively: Reaction R01063 (131144468, 131162229), as in step 3 of reaction sequence 1.
7) 3-Phospho-D-glyceroyl phosphate <=> 3-Phospho-D-glycerate. Reaction R01512 (131143769, 131143770, 131168081), as in step 2 of reaction sequence 1.
8) 3-Phospho-D-glycerate <=> 2-Phospho-D-glycerate. 2-Phospho-D-glycerate <=> 3-Phospho-D-glycerate (R01518, EC 5.4.2.11, 5.4.2.12). Catalysed by 2,3-bisphosphoglycerate-dependent phosphoglycerate mutase: 131159209, 131162501; 2,3-bisphosphoglycerate-independent phosphoglycerate mutase: 131159922; 2,3-bisphosphoglycerate-dependent phosphoglycerate mutase: 131162899.
9) 2-Phospho-D-glycerate <=> Phosphoenolpyruvate. 2-Phospho-D-glycerate <=> Phosphoenolpyruvate + H2O (R00658, EC 4.2.1.11). Catalysed by enolase 1/2/3: 131146112, 131146914, 131149360, 131167632.
10) Phosphoenolpyruvate => Pyruvate. ATP + Pyruvate <=> ADP + Phosphoenolpyruvate (R00200, EC 2.7.1.40). Catalysed by pyruvate kinase: 131145406, 131145437, 131147790, 131151813, 131153319, 131154052, 131163890, 131165596, 131167630, 131167999.

## Reaction sequence 5
1) Phosphoenolpyruvate => Oxaloacetate. Orthophosphate + Oxaloacetate <=> H2O + Phosphoenolpyruvate + CO2 (R00345, EC 4.1.1.31). Catalysed by phosphoenolpyruvate carboxylase: 131146517, 131147704, 131154103.
2) Oxaloacetate <=> L-Aspartate. L-Aspartate + 2-Oxoglutarate <=> Oxaloacetate + L-Glutamate (R00355, EC 2.6.1.1). Catalysed by aspartate aminotransferase, cytoplasmic: 131150581, 131158838; aspartate aminotransferase, mitochondrial: 131149602, 131160540.
3) L-Aspartate <=> Oxaloacetate. Reaction R00355 (131150581, 131158838, 131149602, 131160540), as in step 2 of reaction sequence 5.
4) Oxaloacetate <=> (S)-Malate. (S)-Malate + NAD+ <=> Oxaloacetate + NADH + H+ (R00342, EC 1.1.1.37). Catalysed by malate dehydrogenase: 131150688, 131156426; malate dehydrogenase: 131145125, 131146692, 131160610, 131165108.
5) (S)-Malate <=> Pyruvate. (S)-Malate + NAD+ <=> Pyruvate + CO2 + NADH + H+ (R00214, EC 1.1.1.39). Catalysed by malate dehydrogenase (decarboxylating): 131165368, 131165901.
6) Pyruvate <=> L-Alanine. L-Alanine + 2-Oxoglutarate <=> Pyruvate + L-Glutamate (R00258, EC 2.6.1.2). Catalysed by alanine transaminase: 131165821; glutamate--glyoxylate aminotransferase: 131144087.
7) L-Alanine <=> Pyruvate. Reaction R00258 (131165821, 131144087), as in step 6 of reaction sequence 5.
8) Pyruvate => Phosphoenolpyruvate. ATP + Pyruvate + Orthophosphate <=> AMP + Phosphoenolpyruvate + Diphosphate (R00206, EC 2.7.9.1). Catalysed by pyruvate, orthophosphate dikinase: 131150448.

## Reaction sequence 6
1) Oxaloacetate + Acetyl-CoA <=> Citrate. Citrate + CoA <=> Acetyl-CoA + H2O + Oxaloacetate (R00351, EC 2.3.3.1). Catalysed by citrate synthase: 131148889, 131159442.
2) Citrate => Isocitrate. Citrate <=> cis-Aconitate + H2O (R01325, EC 4.2.1.3). Catalysed by aconitate hydratase: 131147796, 131147806, 131164985. Then: Isocitrate <=> cis-Aconitate + H2O (R01900, EC 4.2.1.3). Catalysed by aconitate hydratase: 131147796, 131147806, 131164985. Alternatively: Citrate <=> Isocitrate (R01324, EC 4.2.1.3). Catalysed by aconitate hydratase: 131147796, 131147806, 131164985.
3) Isocitrate => 2-Oxoglutarate. Isocitrate + NADP+ <=> Oxalosuccinate + NADPH + H+ (R01899, EC 1.1.1.42). Catalysed by isocitrate dehydrogenase: 131144890, 131159720, 131168462. Then: Oxalosuccinate <=> 2-Oxoglutarate + CO2 (R00268, EC 1.1.1.42). Catalysed by isocitrate dehydrogenase: 131144890, 131159720, 131168462. Alternatively: Isocitrate + NADP+ <=> 2-Oxoglutarate + CO2 + NADPH + H+ (R00267, EC 1.1.1.42). Catalysed by isocitrate dehydrogenase: 131144890, 131159720, 131168462. Alternatively: Isocitrate + NAD+ <=> 2-Oxoglutarate + CO2 + NADH + H+ (R00709, EC 1.1.1.41). Catalysed by isocitrate dehydrogenase (NAD+): 131151726, 131156565, 131167926.

## Reaction sequence 7
1) Acetyl-CoA + Oxaloacetate <=> Citrate. Reaction R00351 (131148889, 131159442), as in step 1 of reaction sequence 6.
2) Citrate => cis-Aconitate. Reaction R01325 (131147796, 131147806, 131164985), as in step 2 of reaction sequence 6.
3) cis-Aconitate => Isocitrate. Reaction R01900 (131147796, 131147806, 131164985), as in step 2 of reaction sequence 6.
4) Isocitrate => Glyoxylate. Isocitrate <=> Succinate + Glyoxylate (R00479, EC 4.1.3.1). Catalysed by isocitrate/methylisocitrate lyase: 131150769.
5) Acetyl-CoA + Glyoxylate <=> (S)-Malate. (S)-Malate + CoA <=> Acetyl-CoA + H2O + Glyoxylate (R00472, EC 2.3.3.9). Catalysed by malate synthase: 131159453.
6) (S)-Malate <=> Oxaloacetate. Reaction R00342 (131150688, 131156426, 131145125, 131146692, 131160610, 131165108), as in step 4 of reaction sequence 5.

## Reaction sequence 8
1) Phosphoenolpyruvate => Oxaloacetate. Reaction R00345 (131146517, 131147704, 131154103), as in step 1 of reaction sequence 5.
2) Oxaloacetate <=> (S)-Malate. (S)-Malate + NADP+ <=> Oxaloacetate + NADPH + H+ (R00343, EC 1.1.1.82). Catalysed by malate dehydrogenase (NADP+): 131165452.
3) (S)-Malate <=> Pyruvate + CO2. (S)-Malate + NADP+ <=> Pyruvate + CO2 + NADPH + H+ (R00216, EC 1.1.1.40). Catalysed by malate dehydrogenase (oxaloacetate-decarboxylating)(NADP+): 131152409, 131158350, 131163772.
4) Pyruvate => Phosphoenolpyruvate. Reaction R00206 (131150448), as in step 8 of reaction sequence 5.

## Reaction sequence 9
1) Glycine + Lipoylprotein <=> [Protein]-S8-aminomethyldihydrolipoyllysine + CO2 (R03425, EC 1.4.4.2). Catalysed by glycine cleavage system P protein (glycine dehydrogenase): 131150182, 131158254.
2) [Protein]-S8-aminomethyldihydrolipoyllysine + Tetrahydrofolate <=> Dihydrolipoylprotein + 5,10-Methylenetetrahydrofolate + Ammonia (R04125, EC 2.1.2.10). Catalysed by glycine cleavage system T protein (aminomethyltransferase): 131152883.
3) Dihydrolipoylprotein => Lipoylprotein. Dihydrolipoylprotein + NAD+ <=> Lipoylprotein + NADH + H+ (R03815, EC 1.8.1.4). Catalysed by dihydrolipoyl dehydrogenase: 131151366, 131151702.
4) From the substrate of step 2: Glycine + Tetrahydrofolate => Ammonia + 5,10-Methylenetetrahydrofolate. Reaction R01221 (131150182, 131158254, 131151366, 131151702, 131152883, 131160613, 131163903), as in step 10 of reaction sequence 2.

## Reaction sequence 10
1) 3-Phospho-D-glycerate => 3-Phosphonooxypyruvate. 3-Phospho-D-glycerate + NAD+ <=> 3-Phosphonooxypyruvate + NADH + H+ (R01513, EC 1.1.1.95). Catalysed by D-3-phosphoglycerate dehydrogenase / 2-oxoglutarate reductase: 131157543.
2) 3-Phosphonooxypyruvate => O-Phospho-L-serine. O-Phospho-L-serine + 2-Oxoglutarate <=> 3-Phosphonooxypyruvate + L-Glutamate (R04173, EC 2.6.1.52). Catalysed by phosphoserine aminotransferase: 131150287.
3) O-Phospho-L-serine => L-Serine. O-Phospho-L-serine + H2O <=> L-Serine + Orthophosphate (R00582, EC 3.1.3.3). Catalysed by phosphoserine phosphatase: 131145518.

## Reaction sequence 11
1) L-Serine => O-Acetyl-L-serine. L-Serine + Acetyl-CoA <=> O-Acetyl-L-serine + CoA (R00586, EC 2.3.1.30). Catalysed by serine O-acetyltransferase: 131152255, 131153005, 131158018, 131163974, 131164866.
2) O-Acetyl-L-serine + Hydrogen sulfide => L-Cysteine. O-Acetyl-L-serine + Hydrogen sulfide <=> L-Cysteine + Acetate (R00897, EC 2.5.1.47). Catalysed by cysteine synthase: 131150500, 131150501, 131152602, 131153192, 131165060; L-3-cyanoalanine synthase/ cysteine synthase: 131166866.

## Reaction sequence 12
1) Acetyl-CoA + Oxaloacetate <=> Citrate. Reaction R00351 (131148889, 131159442), as in step 1 of reaction sequence 6.
2) Citrate => Isocitrate. Reaction R01325 (131147796, 131147806, 131164985), as in step 2 of reaction sequence 6. Then: Reaction R01900 (131147796, 131147806, 131164985), as in step 2 of reaction sequence 6. Alternatively: Reaction R01324 (131147796, 131147806, 131164985), as in step 2 of reaction sequence 6.
3) Isocitrate => 2-Oxoglutarate. Reaction R01899 (131144890, 131159720, 131168462), as in step 3 of reaction sequence 6. Then: Reaction R00268 (131144890, 131159720, 131168462), as in step 3 of reaction sequence 6. Alternatively: Reaction R00267 (131144890, 131159720, 131168462), as in step 3 of reaction sequence 6. Alternatively: Reaction R00709 (131151726, 131156565, 131167926), as in step 3 of reaction sequence 6.
4) 2-Oxoglutarate + Enzyme N6-(lipoyl)lysine => [Dihydrolipoyllysine-residue succinyltransferase] S-succinyldihydrolipoyllysine. 2-Oxoglutarate + Thiamin diphosphate <=> 3-Carboxy-1-hydroxypropyl-ThPP + CO2 (R00621, EC 1.2.4.2). Catalysed by 2-oxoglutarate dehydrogenase E1 component: 131165563. Then: 3-Carboxy-1-hydroxypropyl-ThPP + Enzyme N6-(lipoyl)lysine <=> [Dihydrolipoyllysine-residue succinyltransferase] S-succinyldihydrolipoyllysine + Thiamin diphosphate (R03316, EC 1.2.4.2). Catalysed by 2-oxoglutarate dehydrogenase E1 component: 131165563. Alternatively: 2-Oxoglutarate + Enzyme N6-(lipoyl)lysine <=> [Dihydrolipoyllysine-residue succinyltransferase] S-succinyldihydrolipoyllysine + CO2 (R01700, EC 1.2.4.2). Catalysed by 2-oxoglutarate dehydrogenase E1 component: 131165563.
5) [Dihydrolipoyllysine-residue succinyltransferase] S-succinyldihydrolipoyllysine => Succinyl-CoA + Enzyme N6-(dihydrolipoyl)lysine. Succinyl-CoA + Enzyme N6-(dihydrolipoyl)lysine <=> CoA + [Dihydrolipoyllysine-residue succinyltransferase] S-succinyldihydrolipoyllysine (R02570, EC 2.3.1.61). Catalysed by 2-oxoglutarate dehydrogenase E2 component (dihydrolipoamide succinyltransferase): 131156360.
6) Enzyme N6-(dihydrolipoyl)lysine => Enzyme N6-(lipoyl)lysine. Enzyme N6-(dihydrolipoyl)lysine + NAD+ <=> Enzyme N6-(lipoyl)lysine + NADH + H+ (R07618, EC 1.8.1.4). Catalysed by dihydrolipoyl dehydrogenase: 131151366, 131151702.
7) Succinyl-CoA <=> Succinate. GTP + Succinate + CoA <=> GDP + Orthophosphate + Succinyl-CoA (R00432, EC 6.2.1.4). Catalysed by succinyl-CoA synthetase alpha subunit: 131158240; succinyl-CoA synthetase beta subunit: 131153387. Alternatively: ITP + Succinate + CoA <=> IDP + Orthophosphate + Succinyl-CoA (R00727, EC 6.2.1.4). Catalysed by succinyl-CoA synthetase alpha subunit: 131158240; succinyl-CoA synthetase beta subunit: 131153387.
8) Succinate <=> Fumarate. Quinone + Succinate <=> Hydroquinone + Fumarate (R02164, EC 1.3.5.1). Catalysed by succinate dehydrogenase (ubiquinone) flavoprotein subunit: 131162676; succinate dehydrogenase (ubiquinone) iron-sulfur subunit: 131168517.
9) Fumarate <=> (S)-Malate. (S)-Malate <=> Fumarate + H2O (R01082, EC 4.2.1.2). Catalysed by fumarate hydratase, class II: 131155266.
10) (S)-Malate <=> Oxaloacetate. Reaction R00342 (131150688, 131156426, 131145125, 131146692, 131160610, 131165108), as in step 4 of reaction sequence 5.

## Reaction sequence 13 (genes listed for only part of it)
1) Propanoyl-CoA => Propenoyl-CoA. Propanoyl-CoA + Oxygen <=> Propenoyl-CoA + Hydrogen peroxide (R12356, EC 1.3.3.6). Catalysed by acyl-CoA oxidase: 131148471, 131159470, 131163762, 131168028, 131168218.
2) Propenoyl-CoA => 3-Hydroxypropionyl-CoA. Reaction R03045. No gene is listed for this step.
3) 3-Hydroxypropionyl-CoA => 3-Hydroxypropanoate. 3-Hydroxypropanoate + CoA <=> 3-Hydroxypropionyl-CoA + H2O (R03158, EC 3.1.2.4). Catalysed by 3-hydroxyisobutyryl-CoA hydrolase: 131147690, 131151931, 131157671, 131163333, 131165986, 131166146, 131166346.
4) 3-Hydroxypropanoate => 3-Oxopropanoate. 3-Hydroxypropanoate + NAD+ <=> 3-Oxopropanoate + NADH + H+ (R01608, EC 1.1.1.59). Catalysed by 3-hydroxyisobutyrate/3-hydroxypropionate dehydrogenase: 131160336.
5) 3-Oxopropanoate => Acetyl-CoA. 3-Oxopropanoate + CoA + NAD+ <=> Acetyl-CoA + CO2 + NADH + H+ (R00705, EC 1.2.1.18, 1.2.1.27). Catalysed by malonate-semialdehyde dehydrogenase (acetylating) / methylmalonate-semialdehyde dehydrogenase: 131153671, 131163644, 131164783. Alternatively: 3-Oxopropanoate + CoA + NADP+ <=> Acetyl-CoA + CO2 + NADPH + H+ (R00706, EC 1.2.1.18). Catalysed by malonate-semialdehyde dehydrogenase (acetylating) / methylmalonate-semialdehyde dehydrogenase: 131153671, 131163644, 131164783.

## Further reactions
- Acetyl-CoA => Malonyl-CoA. ATP + Acetyl-CoA + HCO3- <=> ADP + Orthophosphate + Malonyl-CoA (R00742, EC 6.4.1.2). Catalysed by acetyl-CoA carboxylase, biotin carboxylase subunit: 131165989; acetyl-CoA carboxylase carboxyl transferase subunit alpha: 131143526; acetyl-CoA carboxylase carboxyl transferase subunit beta: 131152764; acetyl-CoA carboxylase biotin carboxyl carrier protein: 131152973, 131153986.
- Succinate semialdehyde <=> 4-Hydroxybutanoic acid. 4-Hydroxybutanoic acid + NADP+ <=> Succinate semialdehyde + H+ + NADPH (R09281, EC 1.1.1.-). Catalysed by glyoxylate/succinic semialdehyde reductase: 131147814, 131164936.
- Acetoacetyl-CoA <=> Acetyl-CoA. 2 Acetyl-CoA <=> CoA + Acetoacetyl-CoA (R00238, EC 2.3.1.9). Catalysed by acetyl-CoA C-acetyltransferase: 131148836, 131153153.
- Acetate => Acetyl-CoA. ATP + Acetate + CoA <=> AMP + Diphosphate + Acetyl-CoA (R00235, EC 6.2.1.1). Catalysed by acetyl-CoA synthetase: 131167891; acetate/butyrate---CoA ligase: 131151066.
- Formate + Tetrahydrofolate => 10-Formyltetrahydrofolate. Tetrahydrofolate + Formate + ATP <=> ADP + Orthophosphate + 10-Formyltetrahydrofolate (R00943, EC 6.3.4.3). Catalysed by formate--tetrahydrofolate ligase: 131149298.
- 5,10-Methylenetetrahydrofolate => 5-Methyltetrahydrofolate. 5-Methyltetrahydrofolate + NAD+ <=> 5,10-Methylenetetrahydrofolate + NADH + H+ (R07168, EC 1.5.1.54). Catalysed by methylenetetrahydrofolate reductase (NADH): 131156521.
- Oxaloacetate => Phosphoenolpyruvate. ATP + Oxaloacetate <=> ADP + Phosphoenolpyruvate + CO2 (R00341, EC 4.1.1.49). Catalysed by phosphoenolpyruvate carboxykinase (ATP): 131150577, 131161472.
- D-Ribose 5-phosphate <=> 5-Phospho-alpha-D-ribose 1-diphosphate. ATP + D-Ribose 5-phosphate <=> AMP + 5-Phospho-alpha-D-ribose 1-diphosphate (R01049, EC 2.7.6.1). Catalysed by ribose-phosphate pyrophosphokinase: 131163888, 131166134.
- 2-Oxoglutarate <=> L-Glutamate. L-Glutamate + NADP+ + H2O <=> 2-Oxoglutarate + Ammonia + NADPH + H+ (R00248, EC 1.4.1.3). Catalysed by glutamate dehydrogenase (NAD(P)+): 131159781, 131163799, 131167869.
- Pyruvate => Acetyl-CoA. Pyruvate + CoA + NAD+ <=> Acetyl-CoA + CO2 + NADH + H+ (R00209, EC 1.2.1.104). Catalysed by pyruvate dehydrogenase E1 component subunit alpha: 131144135, 131147829; pyruvate dehydrogenase E1 component subunit beta: 131144811, 131158861; dihydrolipoyl dehydrogenase: 131151366, 131151702; pyruvate dehydrogenase E2 component (dihydrolipoyllysine-residue acetyltransferase): 131154519, 131161508, 131164954, 131165591.
- Butanoyl-CoA => Crotonoyl-CoA. Butanoyl-CoA + FAD <=> FADH2 + Crotonoyl-CoA (R01175, EC 1.3.3.6). Catalysed by acyl-CoA oxidase: 131148471, 131159470, 131163762, 131168028, 131168218.
- (S)-3-Hydroxybutanoyl-CoA <=> Acetoacetyl-CoA. (S)-3-Hydroxybutanoyl-CoA + NADP+ <=> Acetoacetyl-CoA + NADPH + H+ (R01976, EC 1.1.1.157). Catalysed by 3-hydroxybutyryl-CoA dehydrogenase: 131153888.
- D-Glyceraldehyde 3-phosphate => 3-Phospho-D-glycerate. D-Glyceraldehyde 3-phosphate + NADP+ + H2O <=> 3-Phospho-D-glycerate + NADPH + H+ (R01058, EC 1.2.1.9). Catalysed by glyceraldehyde-3-phosphate dehydrogenase (NADP+): 131150546, 131158865.
- 2-Oxoglutarate => Succinyl-CoA. 2-Oxoglutarate + CoA + NAD+ <=> Succinyl-CoA + CO2 + NADH + H+ (R08549, EC 1.2.1.105). Catalysed by 2-oxoglutarate dehydrogenase E1 component: 131165563; dihydrolipoyl dehydrogenase: 131151366, 131151702; 2-oxoglutarate dehydrogenase E2 component (dihydrolipoamide succinyltransferase): 131156360.
- alpha-D-Glucose 6-phosphate <=> beta-D-Fructose 6-phosphate (R02740, EC 5.3.1.9). Catalysed by glucose-6-phosphate isomerase: 131155437, 131161572, 131163006.
- L-Serine => Ammonia + Pyruvate. L-Serine <=> Pyruvate + Ammonia (R00220, EC 4.3.1.19). Catalysed by threonine dehydratase: 131167294, 131167296.
- Formate => CO2. Formate + NAD+ <=> H+ + CO2 + NADH (R00519, EC 1.17.1.9). Catalysed by formate dehydrogenase: 131168005.
- D-Gluconic acid => 6-Phospho-D-gluconate. ATP + D-Gluconic acid <=> ADP + 6-Phospho-D-gluconate (R01737, EC 2.7.1.12). Catalysed by gluconokinase: 131151924.
- Formaldehyde => Formate. S-Formylglutathione + H2O <=> Formate + Glutathione (R00527, EC 3.1.2.12). Catalysed by S-formylglutathione hydrolase: 131167894.
- Formaldehyde => Formate. S-(Hydroxymethyl)glutathione + NAD+ <=> S-Formylglutathione + NADH + H+ (R06983, EC 1.1.1.284). Catalysed by S-(hydroxymethyl)glutathione dehydrogenase / alcohol dehydrogenase: 131155154, 131162007, 131162163, 131162165, 131162166, 131162167.
- Formamide => Formate + Ammonia. Formamide + H2O <=> Formate + Ammonia (R00524, EC 3.5.1.49). Catalysed by formamidase: 131152439, 131152443.

The pathway described above: Carbon metabolism - Malania oleifera
KEGG pathway mof01200
Class: Pathway map

Carbon metabolism is the most basic aspect of life. This map presents an overall view of central carbon metabolism, where the number of carbons is shown for each compound denoted by a circle, excluding a cofactor (CoA, CoM, THF, or THMPT) that is replaced by an asterisk. The map contains carbon utilization pathways of glycolysis (map00010), pentose phosphate pathway (map00030), and citrate cycle (map00020), and six known carbon fixation pathways (map00710 and map00720) as well as some pathways of methane metabolism (map00680). The six carbon fixation pathways are: (1) reductive pentose phosphate cycle (Calvin cycle) in plants and cyanobacteria that perform oxygenic photosynthesis, (2) reductive citrate cycle in photosynthetic green sulfur bacteria and some chemolithoautotrophs, (3) 3-hydroxypropionate bi-cycle in photosynthetic green nonsulfur bacteria, two variants of 4-hydroxybutyrate pathways in Crenarchaeota called (4) hydroxypropionate-hydroxybutyrate cycle and (5) dicarboxylate-hydroxybutyrate cycle, and (6) reductive acetyl-CoA pathway in methanogenic bacteria.

## Modules complete in this genome
- Serine biosynthesis, glycerate-3P => serine (M00020)
- Cysteine biosynthesis, serine => cysteine (M00021)
- Citrate cycle, first carbon oxidation, oxaloacetate => 2-oxoglutarate (M00010)
- Glyoxylate cycle (M00012)
- Glycolysis, core module involving three-carbon compounds (M00002)
- Pentose phosphate pathway (Pentose phosphate cycle) (M00004)
- PRPP biosynthesis, ribose-5P => PRPP (M00005)
- Pentose phosphate pathway, oxidative phase, glucose-6P => ribulose-5P (M00006)
- Glycolysis (Embden-Meyerhof pathway), glucose => pyruvate (M00001)
- Pentose phosphate pathway, non-oxidative phase, fructose-6P => ribose-5P (M00007)
- C4-dicarboxylic acid cycle, phosphoenolpyruvate carboxykinase type (M00170)
- C4-dicarboxylic acid cycle, NAD - malic enzyme type (M00171)
- C4-dicarboxylic acid cycle, NADP - malic enzyme type (M00172)
- Glycine cleavage system (M00621)
- Photorespiration (M00532)
- CAM (Crassulacean acid metabolism), dark (M00168)
- Pyruvate oxidation, pyruvate => acetyl-CoA (M00307)
- Reductive pentose phosphate cycle (Calvin cycle) (M00165)
- CAM (Crassulacean acid metabolism), light (M00169)
